# Degradation of aromatic compounds - Ruminiclostridium cellulolyticum
KEGG pathway cce01220
Organism: Ruminiclostridium cellulolyticum (Prokaryotes > Bacteria > Clostridia > Ruminiclostridium)
Derived from the reference map by orthology, which does not show that the pathway is active here.
Class: Pathway map

Microorganisms are known to be capable of degrading diverse chemical substances including man-made chemicals in the environment that are mostly aromatic compounds. This diagram illustrates combination patterns of reaction modules for biodegradation of aromatic compounds, consisting of three main types of ring dihydroxylation modules, followed by meta- or ortho-cleavage modules, together with an optional preprocessing module for converting methyl group to carboxyl group on the aromatic ring.

Reactions:
* Acetaldehyde => Acetyl-CoA. Acetaldehyde + CoA + NAD+ <=> Acetyl-CoA + NADH + H+ (R00228, EC 1.2.1.10). Catalysed by acetaldehyde dehydrogenase / alcohol dehydrogenase: Ccel_3198.
* 2-Hydroxy-6-ketononatrienedioate => 2-Hydroxy-2,4-pentadienoate. 2-Hydroxy-6-ketononatrienedioate + H2O <=> 2-Hydroxy-2,4-pentadienoate + Fumarate (R06789, EC 3.7.1.14). Catalysed by 2-hydroxy-6-oxonona-2,4-dienedioate hydrolase: Ccel_0870.
* Succinate + 2-Hydroxy-2,4-pentadienoate => 2-Hydroxy-6-oxonona-2,4-diene-1,9-dioate. 2-Hydroxy-2,4-pentadienoate + Succinate <=> 2-Hydroxy-6-oxonona-2,4-diene-1,9-dioate + H2O (R02603, EC 3.7.1.14). Catalysed by 2-hydroxy-6-oxonona-2,4-dienedioate hydrolase: Ccel_0870.
* 6-Hydroxyhexanoic acid => Adipate semialdehyde. 6-Hydroxyhexanoic acid + NADP+ <=> Adipate semialdehyde + NADPH + H+ (R05231, EC 1.1.1.2). Catalysed by alcohol dehydrogenase (NADP+): Ccel_1009.
* 1-Hydroxymethylnaphthalene => 1-Naphthaldehyde. 1-Hydroxymethylnaphthalene + NAD+ <=> 1-Naphthaldehyde + NADH + H+ (R06917, EC 1.1.1.1). Catalysed by acetaldehyde dehydrogenase / alcohol dehydrogenase: Ccel_3198.
* (2-Naphthyl)methanol => 2-Naphthaldehyde. (2-Naphthyl)methanol + NAD+ <=> 2-Naphthaldehyde + NADH + H+ (R06927, EC 1.1.1.1). Catalysed by acetaldehyde dehydrogenase / alcohol dehydrogenase: Ccel_3198.
